Exchange and demand reactions in Streptococcus agalactiae
Subsystem of 1311.983 (emmamglass/Bacterial_Pathogens_GENRE_Database), a genome-scale metabolic model of Streptococcus agalactiae. It holds 43 reactions.

Boundary reactions, extracellular, both ways: L-Histidine; carboxymycobactin-T--R8-carbon--final-carbon-is-carboxyl-group; fructoselysine; Co3+; Manganese(IV) oxide; Na+; fe3; Tetrathionate; Ca2+; K+; TPP; Dethiobiotin; Sulfite; methymenaquinol 7; H+; H2O; L-Alanine; L-Arginine; L-Asparagine; L-Aspartate; L-Cysteine; L-Glutamine; L-Glutamate; Glycine; L-Isoleucine; L-Leucine; L-Lysine; L-Methionine; L-Phenylalanine; L-Proline; L-Serine; L-Threonine; L-Tryptophan; L-Tyrosine; L-Valine; D-Glucose; Co2+; Mn2+; Mg; Fe2+; Cl-; O2.
Boundary reactions, cytosol, leaves the system: Biomass.